AGORA2 Helicobacter pylori Hp A 5: Sulfur metabolism
Organism: Helicobacter pylori Hp A 5
5 reactions and 7 genes.
Reactions are grouped by the subsystem they have in other AGORA2 strains.

1. S-Alkyl-L-cysteine S-oxide alkyl-sulfenate-lyase (ACOASL)
   S-Alkyl-L-cysteine S-oxide ⇌ 2-aminoacrylic acid + Alkyl sulfenate  (cytoplasm)
   Genes: WP_001242872.1

2. thiol-containing-reductant:hydroperoxide oxidoreductase (H2O2OR)
   2 Aryl thiol + Hydroperoxide ⇌ H2O + alcohol + Oxidized thiol-containing reductant (R-S-S-R)  (cytoplasm)
   Genes: WP_000412968.1

3. 2-mercaptoethanesulfonate,acetoacetate:NADP+ oxidoreductase (MESAAOR)
   Acetoacetate + Coenzyme M + NADP+ ⇌ CO2 + NADPH + 2-(2-Oxopropylthio)ethanesulfonate  (cytoplasm)
   Genes: WP_000564396.1

4. Thioredoxin reductase (EC 1.8.1.9) (TRDRr)
   H+ + NADPH + Oxidized thioredoxin ⇌ NADP+ + Reduced thioredoxin  (cytoplasm)
   Genes: AYS52_RS04835
   MetaNetX MNXR84310

5. Thiosulfate thiol sulfurtransferase (TSULST)
   2 Reduced glutathione + thiosulfate(2-) ⇌ Oxidized glutathione + Hydrogen sulfide + Sulfite  (cytoplasm)
   Genes: AYS52_RS03025 or WP_001201077.1 or AYS52_RS01475
   MetaNetX MNXR84885

Genes: WP_001242872.1, WP_000412968.1, WP_000564396.1, AYS52_RS04835, AYS52_RS03025, WP_001201077.1, AYS52_RS01475